658665.0 (lanl/friendlyNets): genome-scale metabolic model of Dorea sp. D27
File 658665.0.xml in the GitHub repository lanl/friendlyNets.

The model has 1103 reactions, 1077 metabolites and 866 genes. Metabolites by compartment: cytosol 978, extracellular space 99.
The model file names no subsystems; reactions are grouped by the subsystem or pathway that their identifiers have in BiGG, VMH, KEGG or MetaCyc, so a group may be only a fragment of its pathway.

Subsystems (reactions, genes):
- Reactions with no subsystem: 257, 217
- Transport: 113, 127
- Exchange and demand reactions: 102, 0
- Purine metabolism: 61, 50
- Pyrimidine metabolism: 48, 39
- Porphyrin and chlorophyll metabolism: 33, 22
- Fatty acid biosynthesis: 24, 13
- Arginine and proline metabolism: 22, 30
- Glycine, serine and threonine metabolism: 22, 47
- Glycolysis / Gluconeogenesis: 16, 45
- Nicotinate and nicotinamide metabolism: 16, 14
- Galactose metabolism: 16, 16
- Cysteine and methionine metabolism: 15, 16
- Lysine biosynthesis: 15, 15
- Alanine, aspartate and glutamate metabolism: 14, 25
- Amino sugar and nucleotide sugar metabolism: 14, 13
- Phenylalanine, tyrosine and tryptophan biosynthesis: 14, 12
- Terpenoid backbone biosynthesis: 14, 9
- Pentose phosphate pathway: 13, 37
- Pantothenate and CoA biosynthesis: 12, 8
- Histidine metabolism: 11, 13
- Ubiquinone and other terpenoid-quinone biosynthesis: 11, 4
- Pentose and glucuronate interconversions: 10, 23
- One carbon pool by folate: 10, 11
- Valine, leucine and isoleucine biosynthesis: 10, 13
- Fructose and mannose metabolism: 9, 18
- biotin biosynthesis I: 9, 4
- Citrate cycle (TCA cycle): 8, 10
- Thiamine metabolism: 8, 6
- Vitamin B6 metabolism: 8, 5
- Pyruvate metabolism: 8, 17
- Peptidoglycan biosynthesis: 7, 5
- Glyoxylate and dicarboxylate metabolism: 7, 11
- Propanoate metabolism: 7, 34
- Biotin metabolism: 6, 1
- Methane metabolism: 5, 9
- Starch and sucrose metabolism: 5, 5
- Glycerolipid metabolism: 5, 26
- Glycerophospholipid metabolism: 5, 2
- molybdenum cofactor biosynthesis: 5, 8
- Valine, leucine and isoleucine degradation: 4, 2
- Folate biosynthesis: 4, 4
- Lipopolysaccharide biosynthesis: 4, 4
- Tryptophan metabolism: 3, 1
- Nitrogen metabolism: 3, 1
- Streptomycin biosynthesis: 3, 10
- Butanoate metabolism: 3, 7
- D-Glutamine and D-glutamate metabolism: 3, 3
- Glutathione metabolism: 3, 6
- Sulfur metabolism: 3, 3
- ubiquinol-8 biosynthesis (eukaryotic): 3, 0
- glycine biosynthesis II: 3, 0
- Taurine and hypotaurine metabolism: 2, 3
- Phenylalanine metabolism: 2, 14
- Phosphonate and phosphinate metabolism: 2, 2
- Riboflavin metabolism: 2, 1
- Carbon fixation in photosynthetic organisms: 2, 18
- Lipoic acid metabolism: 2, 2
- Lysine degradation: 2, 1
- ATP biosynthesis: 2, 7
- adenosylcobalamin biosynthesis II (aerobic): 2, 1
- D-Alanine metabolism: 2, 2
- long-chain fatty acid activation: 2, 2
- thiazole biosynthesis II (aerobic bacteria): 2, 2
- superpathway of chorismate metabolism: 2, 0
- L-methionine biosynthesis I: 2, 0
- sulfide oxidation III (persulfide dioxygenase): 2, 0
- S-adenosyl-L-methionine cycle I: 1, 1
- (aminomethyl)phosphonate degradation: 1, 1
- D-arabinose degradation II: 1, 1
- 2-deoxy-D-glucose 6-phosphate degradation: 1, 1
- L-lysine biosynthesis I: 1, 2
- superoxide radicals degradation: 1, 1
- rubber biosynthesis: 1, 1
- glycerol degradation V: 1, 5
- heterolactic fermentation: 1, 1
- acetoin degradation: 1, 2
- ophiobolin F biosynthesis: 1, 2
- phenylmercury acetate degradation: 1, 1
- aerobic respiration I (cytochrome c): 1, 1
- Selenocompound metabolism: 1, 1
- Benzoate degradation: 1, 2
- Carbon fixation pathways in prokaryotes: 1, 1
- beta-Alanine metabolism: 1, 1
- 9-decynoate biosynthesis: 1, 2
- sedoheptulose bisphosphate bypass: 1, 3
- pentose phosphate pathway (oxidative branch) I: 1, 1
- Xylene degradation: 1, 1
- thiamine diphosphate biosynthesis I (E. coli): 1, 1
- thiazole biosynthesis I (facultative anaerobic bacteria): 1, 1
- reductive acetyl coenzyme A pathway I (homoacetogenic bacteria): 1, 1
- pyruvate fermentation to acetate and lactate I: 1, 3
- S-methyl-5'-thioadenosine degradation III: 1, 1
- bis(tungstenpterin) cofactor biosynthesis: 1, 2
- methylerythritol phosphate pathway I: 1, 1
- superpathway of fucose and rhamnose degradation: 1, 1
- glycogen degradation I: 1, 2
- L-lysine degradation VII: 1, 0
- poly(ribitol phosphate) wall teichoic acid biosynthesis I (B. subtilis): 1, 0
- enterobacterial common antigen biosynthesis: 1, 0
- trehalose biosynthesis I: 1, 0
- pyridoxal 5'-phosphate biosynthesis II: 1, 0
- L-histidine degradation V: 1, 0
- mixed acid fermentation: 1, 0
- L-cysteine degradation II: 1, 0
- sulfur oxidation II (Fe+3-dependent): 1, 0

Biomass reaction biomass: 0.00719528 Siroheme + 0.00719528 Mn2+ + 0.0544956 L-Tryptophan + 0.0251172 Phosphatidylglycerol dioctadecanoyl + 0.00719528 Sulfate + 0.00309563 Stearoyllipoteichoic acid (n=24), linked, glucose substituted + 0.00719528 Heme + 0.0251172 Stearoylcardiolipin (B. subtilis) + 0.00309563 Stearoyllipoteichoic acid (n=24), linked, N-acetyl-D-glucosamine + 0.00309563 tcam + 0.00719528 Zn2+ + 0.00309563 Stearoyllipoteichoic acid (n=24), linked, D-alanine substituted + 0.0116907 dGTP + 0.00719528 S-Adenosyl-L-methionine + 0.409331 Glycine + 0.176189 L-Phenylalanine + RNA transcription + Protein biosynthesis + 0.161028 L-Proline + 0.00719528 Calomide + 0.00719528 Tetrahydrofolate + 0.00719528 FAD + 0.0151845 TTP + 0.0424026 GTP + 0.00309563 glycerol teichoic acid (n=45), linked, unsubstituted + 0.11104 L-Tyrosine + 0.186842 L-Threonine + 0.00309563 Stearoyllipoteichoic acid (n=24), linked, unsubstituted + 0.267561 L-Alanine + 0.0261242 CTP + 0.261005 L-Glutamine + 0.0251172 phosphatidylethanolamine dioctadecanoyl + 41.2914 ATP + 0.00719528 NADP + 0.056954 L-Cysteine + 0.00719528 Fe2+ + 0.00719528 BIOT + 0.193398 L-Arginine + 0.00719528 Putrescine + 0.34746 L-Leucine + 0.00719528 UDP-N-acetylglucosamine + 0.00719528 CoA + 0.00719528 ACP + 0.00719528 Spermidine + 0.148326 L-Aspartate + 0.00719528 TPP + 0.00309563 glycerol teichoic acid (n=45), linked, D-ala substituted + 0.00719528 Mg + 0.00309563 Bactoprenyl diphosphate + 0.00719528 NAD + DNA replication + 0.261005 L-Glutamate + 0.00309563 Peptidoglycan polymer (n subunits) + 0.0151845 dATP + 0.00719528 FMN + 0.00719528 Ca2+ + 0.00719528 K+ + 0.216753 L-Serine + 0.00719528 GSH + 0.00719528 Menaquinone 8 + 0.307716 L-Valine + 0.148326 L-Asparagine + 41.257 H+ + 0.0819482 L-Histidine + 0.113498 L-Methionine + 0.00719528 Cl- + 0.0116907 dCTP + 0.00719528 Riboflavin + 0.270429 L-Isoleucine + 0.0282247 UTP + 0.00719528 5-Methyltetrahydrofolate + 0.00719528 fe3 + 0.323695 L-Lysine + 0.00719528 10-Formyltetrahydrofolate + 0.00309563 glycerol teichoic acid (n=45), linked, glucose substituted + 0.00719528 Ubiquinone-8 + 0.00719528 Co2+ + 0.00719528 Cu2+ + 0.00719528 Pyridoxal phosphate + 0.00719528 2-Demethylmenaquinone 8 => 0.00719528 apo-ACP + Biomass + 0.00719528 Cobinamide + 41.2498 Phosphate + 0.00719528 Dimethylbenzimidazole + 41.257 ADP + 0.0123825 Peptidoglycan polymer (n-1 subunits) + 45.354 H2O + 0.184897 PPi